A KEGG organism pathway
Organism: Dipodomys spectabilis (banner-tailed kangaroo rat) (Eukaryotes > Animals > Mammals > Rodents) (part 1 of 2)
The steps and any description are KEGG's general ones. This genome's genes are matched to them by orthology.

Reaction sequence 1:
1. Acetyl-[acyl-carrier protein] + Malonyl-[acyl-carrier protein] => Acetoacetyl-[acp]. Acetyl-[acyl-carrier protein] + Malonyl-[acyl-carrier protein] <=> Acetoacetyl-[acp] + CO2 + Acyl-carrier protein (R04355, EC 2.3.1.179, 2.3.1.85). Catalysed by fatty acid synthase, animal type: Fasn (122098339); 3-oxoacyl-[acyl-carrier-protein] synthase II: Oxsm (122107842).
2. Acetoacetyl-[acp] => (3R)-3-Hydroxybutanoyl-[acyl-carrier protein]. (3R)-3-Hydroxybutanoyl-[acyl-carrier protein] + NADP+ <=> Acetoacetyl-[acp] + NADPH + H+ (R04533, EC 2.3.1.85, 1.1.1.-). Catalysed by fatty acid synthase, animal type: Fasn; carbonyl reductase 4 / 3-oxoacyl-[acyl-carrier protein] reductase beta subunit: Cbr4 (122125596).
3. (3R)-3-Hydroxybutanoyl-[acyl-carrier protein] => But-2-enoyl-[acyl-carrier protein]. (3R)-3-Hydroxybutanoyl-[acyl-carrier protein] <=> But-2-enoyl-[acyl-carrier protein] + H2O (R04428, EC 2.3.1.85, 4.2.1.-). Catalysed by fatty acid synthase, animal type: Fasn; 3-hydroxyacyl-thioester dehydratase, animal type: Htd2 (122108214).
4. But-2-enoyl-[acyl-carrier protein] => Butyryl-[acp]. Butyryl-[acp] + NADP+ <=> But-2-enoyl-[acyl-carrier protein] + NADPH + H+ (R04430, EC 2.3.1.85, 1.3.1.-). Catalysed by fatty acid synthase, animal type: Fasn; mitochondrial enoyl-[acyl-carrier protein] reductase / trans-2-enoyl-CoA reductase: Mecr (122115208).
5. Butyryl-[acp] + Malonyl-[acyl-carrier protein] => 3-Oxohexanoyl-[acp]. Butyryl-[acp] + Malonyl-[acyl-carrier protein] <=> 3-Oxohexanoyl-[acp] + CO2 + Acyl-carrier protein (R04952, EC 2.3.1.179, 2.3.1.85). Catalysed by fatty acid synthase, animal type: Fasn; 3-oxoacyl-[acyl-carrier-protein] synthase II: Oxsm.
6. 3-Oxohexanoyl-[acp] => (3R)-3-Hydroxyhexanoyl-[acyl-carrier protein]. (3R)-3-Hydroxyhexanoyl-[acyl-carrier protein] + NADP+ <=> 3-Oxohexanoyl-[acp] + NADPH + H+ (R04953, EC 2.3.1.85, 1.1.1.-). Catalysed by fatty acid synthase, animal type: Fasn; carbonyl reductase 4 / 3-oxoacyl-[acyl-carrier protein] reductase beta subunit: Cbr4.
7. (3R)-3-Hydroxyhexanoyl-[acyl-carrier protein] => trans-Hex-2-enoyl-[acp]. (3R)-3-Hydroxyhexanoyl-[acyl-carrier protein] <=> trans-Hex-2-enoyl-[acp] + H2O (R04954, EC 2.3.1.85, 4.2.1.-). Catalysed by fatty acid synthase, animal type: Fasn; 3-hydroxyacyl-thioester dehydratase, animal type: Htd2.
8. trans-Hex-2-enoyl-[acp] => Hexanoyl-[acp]. Hexanoyl-[acp] + NADP+ <=> trans-Hex-2-enoyl-[acp] + NADPH + H+ (R04956, EC 2.3.1.85, 1.3.1.-). Catalysed by fatty acid synthase, animal type: Fasn; mitochondrial enoyl-[acyl-carrier protein] reductase / trans-2-enoyl-CoA reductase: Mecr.
9. Hexanoyl-[acp] + Malonyl-[acyl-carrier protein] => 3-Oxooctanoyl-[acp]. Hexanoyl-[acp] + Malonyl-[acyl-carrier protein] <=> 3-Oxooctanoyl-[acp] + CO2 + Acyl-carrier protein (R04957, EC 2.3.1.179, 2.3.1.85). Catalysed by fatty acid synthase, animal type: Fasn; 3-oxoacyl-[acyl-carrier-protein] synthase II: Oxsm.
10. 3-Oxooctanoyl-[acp] => (3R)-3-Hydroxyoctanoyl-[acyl-carrier protein]. (3R)-3-Hydroxyoctanoyl-[acyl-carrier protein] + NADP+ <=> 3-Oxooctanoyl-[acp] + NADPH + H+ (R04536, EC 2.3.1.85, 1.1.1.-). Catalysed by fatty acid synthase, animal type: Fasn; carbonyl reductase 4 / 3-oxoacyl-[acyl-carrier protein] reductase beta subunit: Cbr4.
11. (3R)-3-Hydroxyoctanoyl-[acyl-carrier protein] => trans-Oct-2-enoyl-[acp]. (3R)-3-Hydroxyoctanoyl-[acyl-carrier protein] <=> trans-Oct-2-enoyl-[acp] + H2O (R04537, EC 2.3.1.85, 4.2.1.-). Catalysed by fatty acid synthase, animal type: Fasn; 3-hydroxyacyl-thioester dehydratase, animal type: Htd2.
12. trans-Oct-2-enoyl-[acp] => Octanoyl-[acp]. Octanoyl-[acp] + NADP+ <=> trans-Oct-2-enoyl-[acp] + NADPH + H+ (R04959, EC 2.3.1.85, 1.3.1.-). Catalysed by fatty acid synthase, animal type: Fasn; mitochondrial enoyl-[acyl-carrier protein] reductase / trans-2-enoyl-CoA reductase: Mecr.
13. Octanoyl-[acp] + Malonyl-[acyl-carrier protein] => 3-Oxodecanoyl-[acp]. Octanoyl-[acp] + Malonyl-[acyl-carrier protein] <=> 3-Oxodecanoyl-[acp] + CO2 + Acyl-carrier protein (R04960, EC 2.3.1.179, 2.3.1.85). Catalysed by fatty acid synthase, animal type: Fasn; 3-oxoacyl-[acyl-carrier-protein] synthase II: Oxsm.
14. 3-Oxodecanoyl-[acp] => (3R)-3-Hydroxydecanoyl-[acyl-carrier protein]. (3R)-3-Hydroxydecanoyl-[acyl-carrier protein] + NADP+ <=> 3-Oxodecanoyl-[acp] + NADPH (R04534, EC 2.3.1.85, 1.1.1.-). Catalysed by fatty acid synthase, animal type: Fasn; carbonyl reductase 4 / 3-oxoacyl-[acyl-carrier protein] reductase beta subunit: Cbr4.
15. (3R)-3-Hydroxydecanoyl-[acyl-carrier protein] => trans-Dec-2-enoyl-[acp]. (3R)-3-Hydroxydecanoyl-[acyl-carrier protein] <=> trans-Dec-2-enoyl-[acp] + H2O (R04535, EC 2.3.1.85, 4.2.1.-). Catalysed by fatty acid synthase, animal type: Fasn; 3-hydroxyacyl-thioester dehydratase, animal type: Htd2.
16. trans-Dec-2-enoyl-[acp] => Decanoyl-[acp]. Decanoyl-[acp] + NADP+ <=> trans-Dec-2-enoyl-[acp] + NADPH + H+ (R04962, EC 2.3.1.85, 1.3.1.-). Catalysed by fatty acid synthase, animal type: Fasn; mitochondrial enoyl-[acyl-carrier protein] reductase / trans-2-enoyl-CoA reductase: Mecr.
17. Decanoyl-[acp] + Malonyl-[acyl-carrier protein] => 3-Oxododecanoyl-[acp]. Decanoyl-[acp] + Malonyl-[acyl-carrier protein] <=> 3-Oxododecanoyl-[acp] + CO2 + Acyl-carrier protein (R04963, EC 2.3.1.179, 2.3.1.85). Catalysed by fatty acid synthase, animal type: Fasn; 3-oxoacyl-[acyl-carrier-protein] synthase II: Oxsm.
18. 3-Oxododecanoyl-[acp] => (3R)-3-Hydroxydodecanoyl-[acyl-carrier protein]. (3R)-3-Hydroxydodecanoyl-[acyl-carrier protein] + NADP+ <=> 3-Oxododecanoyl-[acp] + NADPH + H+ (R04964, EC 2.3.1.85, 1.1.1.-). Catalysed by fatty acid synthase, animal type: Fasn; carbonyl reductase 4 / 3-oxoacyl-[acyl-carrier protein] reductase beta subunit: Cbr4.
19. (3R)-3-Hydroxydodecanoyl-[acyl-carrier protein] => trans-Dodec-2-enoyl-[acp]. (3R)-3-Hydroxydodecanoyl-[acyl-carrier protein] <=> trans-Dodec-2-enoyl-[acp] + H2O (R04965, EC 2.3.1.85, 4.2.1.-). Catalysed by fatty acid synthase, animal type: Fasn; 3-hydroxyacyl-thioester dehydratase, animal type: Htd2.
20. trans-Dodec-2-enoyl-[acp] => Dodecanoyl-[acyl-carrier protein]. Dodecanoyl-[acyl-carrier protein] + NADP+ <=> trans-Dodec-2-enoyl-[acp] + NADPH + H+ (R04725, EC 2.3.1.85, 1.3.1.-). Catalysed by fatty acid synthase, animal type: Fasn; mitochondrial enoyl-[acyl-carrier protein] reductase / trans-2-enoyl-CoA reductase: Mecr.
21. Dodecanoyl-[acyl-carrier protein] + Malonyl-[acyl-carrier protein] => 3-Oxotetradecanoyl-[acp]. Dodecanoyl-[acyl-carrier protein] + Malonyl-[acyl-carrier protein] <=> 3-Oxotetradecanoyl-[acp] + CO2 + Acyl-carrier protein (R04726, EC 2.3.1.179, 2.3.1.85). Catalysed by fatty acid synthase, animal type: Fasn; 3-oxoacyl-[acyl-carrier-protein] synthase II: Oxsm.
22. 3-Oxotetradecanoyl-[acp] => (3R)-3-Hydroxytetradecanoyl-[acyl-carrier protein]. (3R)-3-Hydroxytetradecanoyl-[acyl-carrier protein] + NADP+ <=> 3-Oxotetradecanoyl-[acp] + NADPH + H+ (R04566, EC 2.3.1.85, 1.1.1.-). Catalysed by fatty acid synthase, animal type: Fasn; carbonyl reductase 4 / 3-oxoacyl-[acyl-carrier protein] reductase beta subunit: Cbr4.
23. (3R)-3-Hydroxytetradecanoyl-[acyl-carrier protein] => trans-Tetradec-2-enoyl-[acp]. (3R)-3-Hydroxytetradecanoyl-[acyl-carrier protein] <=> trans-Tetradec-2-enoyl-[acp] + H2O (R04568, EC 2.3.1.85, 4.2.1.-). Catalysed by fatty acid synthase, animal type: Fasn; 3-hydroxyacyl-thioester dehydratase, animal type: Htd2.
24. trans-Tetradec-2-enoyl-[acp] => Tetradecanoyl-[acp]. Tetradecanoyl-[acp] + NADP+ <=> trans-Tetradec-2-enoyl-[acp] + NADPH + H+ (R04967, EC 2.3.1.85, 1.3.1.-). Catalysed by fatty acid synthase, animal type: Fasn; mitochondrial enoyl-[acyl-carrier protein] reductase / trans-2-enoyl-CoA reductase: Mecr.
25. Tetradecanoyl-[acp] + Malonyl-[acyl-carrier protein] => 3-Oxohexadecanoyl-[acp]. Tetradecanoyl-[acp] + Malonyl-[acyl-carrier protein] <=> 3-Oxohexadecanoyl-[acp] + CO2 + Acyl-carrier protein (R04968, EC 2.3.1.179, 2.3.1.85). Catalysed by fatty acid synthase, animal type: Fasn; 3-oxoacyl-[acyl-carrier-protein] synthase II: Oxsm.
26. 3-Oxohexadecanoyl-[acp] => (3R)-3-Hydroxypalmitoyl-[acyl-carrier protein]. (3R)-3-Hydroxypalmitoyl-[acyl-carrier protein] + NADP+ <=> 3-Oxohexadecanoyl-[acp] + NADPH + H+ (R04543, EC 2.3.1.85, 1.1.1.-). Catalysed by fatty acid synthase, animal type: Fasn; carbonyl reductase 4 / 3-oxoacyl-[acyl-carrier protein] reductase beta subunit: Cbr4.
27. (3R)-3-Hydroxypalmitoyl-[acyl-carrier protein] => trans-Hexadec-2-enoyl-[acp]. (3R)-3-Hydroxypalmitoyl-[acyl-carrier protein] <=> trans-Hexadec-2-enoyl-[acp] + H2O (R04544, EC 2.3.1.85, 4.2.1.-). Catalysed by fatty acid synthase, animal type: Fasn; 3-hydroxyacyl-thioester dehydratase, animal type: Htd2.
28. trans-Hexadec-2-enoyl-[acp] => Hexadecanoyl-[acp]. Hexadecanoyl-[acp] + NADP+ <=> trans-Hexadec-2-enoyl-[acp] + NADPH + H+ (R04970, EC 2.3.1.85, 1.3.1.-). Catalysed by fatty acid synthase, animal type: Fasn; mitochondrial enoyl-[acyl-carrier protein] reductase / trans-2-enoyl-CoA reductase: Mecr.

Reaction sequence 2:
1. Palmitoyl-CoA => trans-Hexadec-2-enoyl-CoA. Palmitoyl-CoA + FAD <=> trans-Hexadec-2-enoyl-CoA + FADH2 (R01279, EC 1.3.3.6, 1.3.8.7, 1.3.8.8, 1.3.8.9). Catalysed by acyl-CoA oxidase: Acox3 (122102148), Acox1 (122128342); acyl-CoA dehydrogenase: Acadm (122107415); long-chain-acyl-CoA dehydrogenase: Acadl (122107366); very long chain acyl-CoA dehydrogenase: Acadvl (122100421).
2. trans-Hexadec-2-enoyl-CoA <=> (S)-3-Hydroxyhexadecanoyl-CoA. (S)-3-Hydroxyhexadecanoyl-CoA <=> trans-Hexadec-2-enoyl-CoA + H2O (R04738, EC 4.2.1.17). Catalysed by enoyl-CoA hydratase: Echs1 (122127831); enoyl-CoA hydratase / 3-hydroxyacyl-CoA dehydrogenase / 3,2-trans-enoyl-CoA isomerase: 122097828, 122097848; enoyl-CoA hydratase / long-chain 3-hydroxyacyl-CoA dehydrogenase: Hadha (122122455).
3. (S)-3-Hydroxyhexadecanoyl-CoA <=> 3-Oxopalmitoyl-CoA. (S)-3-Hydroxyhexadecanoyl-CoA + NAD+ <=> 3-Oxopalmitoyl-CoA + NADH + H+ (R04737, EC 1.1.1.211, 1.1.1.35). Catalysed by 3-hydroxyacyl-CoA dehydrogenase: Hadh (122127158); enoyl-CoA hydratase / 3-hydroxyacyl-CoA dehydrogenase / 3,2-trans-enoyl-CoA isomerase: 122097828, 122097848; enoyl-CoA hydratase / long-chain 3-hydroxyacyl-CoA dehydrogenase: Hadha.
4. 3-Oxopalmitoyl-CoA <=> Tetradecanoyl-CoA + Acetyl-CoA. Tetradecanoyl-CoA + Acetyl-CoA <=> CoA + 3-Oxopalmitoyl-CoA (R03991, EC 2.3.1.16). Catalysed by acetyl-CoA acyltransferase 2: Acaa2 (122104322); acetyl-CoA acyltransferase: Hadhb (122122477); acetyl-CoA acyltransferase 1: Acaa1 (122096747), 122096765.
5. Tetradecanoyl-CoA => trans-Tetradec-2-enoyl-CoA. Tetradecanoyl-CoA + FAD <=> trans-Tetradec-2-enoyl-CoA + FADH2 (R03990, EC 1.3.3.6, 1.3.8.7, 1.3.8.8, 1.3.8.9). Catalysed by acyl-CoA oxidase: Acox3, Acox1; acyl-CoA dehydrogenase: Acadm; long-chain-acyl-CoA dehydrogenase: Acadl; very long chain acyl-CoA dehydrogenase: Acadvl.
6. trans-Tetradec-2-enoyl-CoA <=> (S)-3-Hydroxytetradecanoyl-CoA. (S)-3-Hydroxytetradecanoyl-CoA <=> trans-Tetradec-2-enoyl-CoA + H2O (R04740, EC 4.2.1.17). Catalysed by enoyl-CoA hydratase: Echs1; enoyl-CoA hydratase / 3-hydroxyacyl-CoA dehydrogenase / 3,2-trans-enoyl-CoA isomerase: 122097828, 122097848; enoyl-CoA hydratase / long-chain 3-hydroxyacyl-CoA dehydrogenase: Hadha.
7. (S)-3-Hydroxytetradecanoyl-CoA <=> 3-Oxotetradecanoyl-CoA. (S)-3-Hydroxytetradecanoyl-CoA + NAD+ <=> 3-Oxotetradecanoyl-CoA + NADH (R04739, EC 1.1.1.211, 1.1.1.35). Catalysed by 3-hydroxyacyl-CoA dehydrogenase: Hadh; enoyl-CoA hydratase / 3-hydroxyacyl-CoA dehydrogenase / 3,2-trans-enoyl-CoA isomerase: 122097828, 122097848; enoyl-CoA hydratase / long-chain 3-hydroxyacyl-CoA dehydrogenase: Hadha.
8. 3-Oxotetradecanoyl-CoA <=> Lauroyl-CoA + Acetyl-CoA. Lauroyl-CoA + Acetyl-CoA <=> CoA + 3-Oxotetradecanoyl-CoA (R03858, EC 2.3.1.16). Catalysed by acetyl-CoA acyltransferase 2: Acaa2; acetyl-CoA acyltransferase: Hadhb; acetyl-CoA acyltransferase 1: Acaa1, 122096765.
9. Lauroyl-CoA => 2-trans-Dodecenoyl-CoA. Lauroyl-CoA + FAD <=> 2-trans-Dodecenoyl-CoA + FADH2 (R03857, EC 1.3.3.6, 1.3.8.7, 1.3.8.8). Catalysed by acyl-CoA oxidase: Acox3, Acox1; acyl-CoA dehydrogenase: Acadm; long-chain-acyl-CoA dehydrogenase: Acadl.
10. 2-trans-Dodecenoyl-CoA <=> (S)-3-Hydroxydodecanoyl-CoA. (S)-3-Hydroxydodecanoyl-CoA <=> 2-trans-Dodecenoyl-CoA + H2O (R04170, EC 4.2.1.17). Catalysed by enoyl-CoA hydratase: Echs1; enoyl-CoA hydratase / 3-hydroxyacyl-CoA dehydrogenase / 3,2-trans-enoyl-CoA isomerase: 122097828, 122097848; enoyl-CoA hydratase / long-chain 3-hydroxyacyl-CoA dehydrogenase: Hadha.
11. (S)-3-Hydroxydodecanoyl-CoA <=> 3-Oxododecanoyl-CoA. (S)-3-Hydroxydodecanoyl-CoA + NAD+ <=> 3-Oxododecanoyl-CoA + NADH + H+ (R04741, EC 1.1.1.211, 1.1.1.35). Catalysed by 3-hydroxyacyl-CoA dehydrogenase: Hadh; enoyl-CoA hydratase / 3-hydroxyacyl-CoA dehydrogenase / 3,2-trans-enoyl-CoA isomerase: 122097828, 122097848; enoyl-CoA hydratase / long-chain 3-hydroxyacyl-CoA dehydrogenase: Hadha.
12. 3-Oxododecanoyl-CoA <=> Decanoyl-CoA + Acetyl-CoA. Decanoyl-CoA + Acetyl-CoA <=> CoA + 3-Oxododecanoyl-CoA (R04742, EC 2.3.1.16). Catalysed by acetyl-CoA acyltransferase 2: Acaa2; acetyl-CoA acyltransferase: Hadhb; acetyl-CoA acyltransferase 1: Acaa1, 122096765.
13. Decanoyl-CoA => trans-Dec-2-enoyl-CoA. Decanoyl-CoA + FAD <=> trans-Dec-2-enoyl-CoA + FADH2 (R04754, EC 1.3.3.6, 1.3.8.7, 1.3.8.8). Catalysed by acyl-CoA oxidase: Acox3, Acox1; acyl-CoA dehydrogenase: Acadm; long-chain-acyl-CoA dehydrogenase: Acadl.
14. trans-Dec-2-enoyl-CoA <=> (S)-Hydroxydecanoyl-CoA. (S)-Hydroxydecanoyl-CoA <=> trans-Dec-2-enoyl-CoA + H2O (R04744, EC 4.2.1.17). Catalysed by enoyl-CoA hydratase: Echs1; enoyl-CoA hydratase / 3-hydroxyacyl-CoA dehydrogenase / 3,2-trans-enoyl-CoA isomerase: 122097828, 122097848; enoyl-CoA hydratase / long-chain 3-hydroxyacyl-CoA dehydrogenase: Hadha.
15. (S)-Hydroxydecanoyl-CoA <=> 3-Oxodecanoyl-CoA. (S)-Hydroxydecanoyl-CoA + NAD+ <=> 3-Oxodecanoyl-CoA + NADH + H+ (R04743, EC 1.1.1.211, 1.1.1.35). Catalysed by 3-hydroxyacyl-CoA dehydrogenase: Hadh; enoyl-CoA hydratase / 3-hydroxyacyl-CoA dehydrogenase / 3,2-trans-enoyl-CoA isomerase: 122097828, 122097848; enoyl-CoA hydratase / long-chain 3-hydroxyacyl-CoA dehydrogenase: Hadha.
16. 3-Oxodecanoyl-CoA <=> Octanoyl-CoA + Acetyl-CoA. Octanoyl-CoA + Acetyl-CoA <=> CoA + 3-Oxodecanoyl-CoA (R03778, EC 2.3.1.16). Catalysed by acetyl-CoA acyltransferase 2: Acaa2; acetyl-CoA acyltransferase: Hadhb; acetyl-CoA acyltransferase 1: Acaa1, 122096765.
17. Octanoyl-CoA => trans-Oct-2-enoyl-CoA. Octanoyl-CoA + FAD <=> trans-Oct-2-enoyl-CoA + FADH2 (R03777, EC 1.3.3.6, 1.3.8.7, 1.3.8.8). Catalysed by acyl-CoA oxidase: Acox3, Acox1; acyl-CoA dehydrogenase: Acadm; long-chain-acyl-CoA dehydrogenase: Acadl.
18. trans-Oct-2-enoyl-CoA <=> (S)-3-Hydroxyoctanoyl-CoA. (S)-3-Hydroxyoctanoyl-CoA <=> trans-Oct-2-enoyl-CoA + H2O (R04746, EC 4.2.1.17). Catalysed by enoyl-CoA hydratase: Echs1; enoyl-CoA hydratase / 3-hydroxyacyl-CoA dehydrogenase / 3,2-trans-enoyl-CoA isomerase: 122097828, 122097848; enoyl-CoA hydratase / long-chain 3-hydroxyacyl-CoA dehydrogenase: Hadha.
19. (S)-3-Hydroxyoctanoyl-CoA <=> 3-Oxooctanoyl-CoA. (S)-3-Hydroxyoctanoyl-CoA + NAD+ <=> 3-Oxooctanoyl-CoA + NADH + H+ (R04745, EC 1.1.1.211, 1.1.1.35). Catalysed by 3-hydroxyacyl-CoA dehydrogenase: Hadh; enoyl-CoA hydratase / 3-hydroxyacyl-CoA dehydrogenase / 3,2-trans-enoyl-CoA isomerase: 122097828, 122097848; enoyl-CoA hydratase / long-chain 3-hydroxyacyl-CoA dehydrogenase: Hadha.
20. 3-Oxooctanoyl-CoA <=> Hexanoyl-CoA + Acetyl-CoA. Hexanoyl-CoA + Acetyl-CoA <=> CoA + 3-Oxooctanoyl-CoA (R04747, EC 2.3.1.16). Catalysed by acetyl-CoA acyltransferase 2: Acaa2; acetyl-CoA acyltransferase: Hadhb; acetyl-CoA acyltransferase 1: Acaa1, 122096765.
21. Hexanoyl-CoA => trans-Hex-2-enoyl-CoA. Hexanoyl-CoA + FAD <=> trans-Hex-2-enoyl-CoA + FADH2 (R04751, EC 1.3.3.6, 1.3.8.1, 1.3.8.5, 1.3.8.7, 1.3.8.8). Catalysed by acyl-CoA oxidase: Acox3, Acox1; butyryl-CoA dehydrogenase: Acads (122099046); acyl-CoA dehydrogenase: Acadm; long-chain-acyl-CoA dehydrogenase: Acadl; short-chain 2-methylacyl-CoA dehydrogenase: Acadsb (122126854).
22. trans-Hex-2-enoyl-CoA <=> (S)-Hydroxyhexanoyl-CoA. (S)-Hydroxyhexanoyl-CoA <=> trans-Hex-2-enoyl-CoA + H2O (R04749, EC 4.2.1.17). Catalysed by enoyl-CoA hydratase: Echs1; enoyl-CoA hydratase / 3-hydroxyacyl-CoA dehydrogenase / 3,2-trans-enoyl-CoA isomerase: 122097828, 122097848; enoyl-CoA hydratase / long-chain 3-hydroxyacyl-CoA dehydrogenase: Hadha.
23. (S)-Hydroxyhexanoyl-CoA <=> 3-Oxohexanoyl-CoA. (S)-Hydroxyhexanoyl-CoA + NAD+ <=> 3-Oxohexanoyl-CoA + NADH + H+ (R04748, EC 1.1.1.211, 1.1.1.35). Catalysed by 3-hydroxyacyl-CoA dehydrogenase: Hadh; enoyl-CoA hydratase / 3-hydroxyacyl-CoA dehydrogenase / 3,2-trans-enoyl-CoA isomerase: 122097828, 122097848; enoyl-CoA hydratase / long-chain 3-hydroxyacyl-CoA dehydrogenase: Hadha.
24. 3-Oxohexanoyl-CoA <=> Butanoyl-CoA + Acetyl-CoA. Acetyl-CoA + Butanoyl-CoA <=> CoA + 3-Oxohexanoyl-CoA (R01177, EC 2.3.1.16, 2.3.1.9). Catalysed by acetyl-CoA C-acetyltransferase: Acat1 (122110403), 122116106, 122116108; acetyl-CoA acyltransferase 2: Acaa2; acetyl-CoA acyltransferase: Hadhb; acetyl-CoA acyltransferase 1: Acaa1, 122096765.

The pathway described above: Fatty acid metabolism - Dipodomys spectabilis (banner-tailed kangaroo rat)
KEGG pathway dsp01212
Class: Pathway map
